Chloroalkane and chloroalkene degradation in Lacticaseibacillus rhamnosus
Subsystem of Lactobacillus rhamnosus strain HCT70 (Tjmoutinho/Lactobacillus), a genome-scale metabolic model of Lacticaseibacillus rhamnosus. It holds 3 reactions and 3 genes.
The model file names no subsystems; reactions are grouped by the subsystem or pathway that their identifiers have in BiGG, VMH, KEGG or MetaCyc, so a group may be only a fragment of its pathway.

1. trans-3-Chloro-2-propene-1-ol:NAD+ oxidoreductase (rxn14054_c), EC 1.1.1.1
   NAD + trans-3-Chloro-2-propene-1-ol <=> NADH + H+ + 3-Chloroallyl aldehyde  (cytosol)
   Genes: 47715_._207_._peg_._1414 or 47715_._207_._peg_._2885

2. cis-3-Chloro-2-propene-1-ol:NAD+ oxidoreductase (rxn14089_c), EC 1.1.1.1
   NAD + cis-3-Chloro-2-propene-1-ol <=> NADH + H+ + cis-3-Chloroallyl aldehyde  (cytosol)
   Genes: 47715_._207_._peg_._1414 or 47715_._207_._peg_._2885

3. dichloromethane chloride-lyase (adding H2O; chloride-hydrolysing; formaldehyde-forming) (rxn00428_c), EC 4.5.1.3
   H2O + Dichloromethane <=> Formaldehyde + 2 H+ + 2 Cl-  (cytosol)
   Genes: 47715_._207_._peg_._2162